Organism: Rattus norvegicus
Category: Metabolic

## Description
A triglyceride (TG, triacylglycerol, TAG, or triacylglyceride) is an ester derived from glycerol and three fatty acids. Triglycerides are the main constituents of body fat in humans and other animals, as well as vegetable fat. They are also present in the blood to enable the bidirectional transference of adipose fat and blood glucose from the liver, and are a major component of human skin oils (Wikipedia). De novo biosynthesis of triglycerides is also known as the phosphatidic acid pathway, and it is mainly associated with the liver and adipose tissue. All membrane-localized enzymes are coloured dark green in the image. First, dihydroxyacetone phosphate (or glycerone phosphate) from glycolysis is used by the cytosolic enzyme glycerol-3-phosphate dehydrogenase [NAD(+)] to synthesize sn-glycerol 3-phosphate. Second, the mitochondrial outer membrane enzyme glycerol-3-phosphate acyltransferase esterifies an acyl-group to the sn-1 position of sn-glycerol 3-phosphate to form 1-acyl-sn-glycerol 3-phosphate (lysophosphatidic acid or LPA). The next three steps are localized to the endoplasmic reticulum membrane. The enzyme 1-acyl-sn-glycerol-3-phosphate acyltransferase converts LPA into phosphatidic acid (1,2-diacyl-sn-glycerol 3-phosphate) by esterifying an acyl-group to the sn-2 position of the glycerol backbone. Next, magnesium-dependent phosphatidate phosphatase catalyzes the conversion of phosphatidic acid into diacylglycerol. Last, the enzyme diacylglycerol O-acyltransferase synthesizes triacylglycerol from diacylglycerol and a fatty acyl-CoA.

## Reactions
1. NADH + Dihydroxyacetone phosphate + Hydrogen Ion => NAD + Glycerol 3-phosphate; catalyst: Glycerol-3-phosphate dehydrogenase [NAD(+)], cytoplasmic (Gpd1l)
2. Tetradecanoyl-CoA + Glycerol 3-phosphate => Coenzyme A + LPA(14:0/0:0); catalyst: Glycerol-3-phosphate acyltransferase 2, mitochondrial (Gpat2)
3. Transport: LPA(14:0/0:0) [Mitochondrial Outer Membrane] => LPA(14:0/0:0) [Endoplasmic Reticulum Membrane]
4. Palmityl-CoA + LPA(14:0/0:0) => Coenzyme A + PA(14:0/16:0); catalyst: 1-acylglycerol-3-phosphate O-acyltransferase 1
5. Water + PA(14:0/16:0) => DG(14:0/16:0/0:0) + Phosphate; catalyst: Lipin 2
6. Stearoyl-CoA + DG(14:0/16:0/0:0) => Coenzyme A + TG(14:0/16:0/18:0); catalyst: Diacylglycerol O-acyltransferase (Dgat1)

## Linked pathways
Glycolysis via Dihydroxyacetone phosphate

## Proteins
Glycerol-3-phosphate dehydrogenase [NAD(+)] (Gpd1l, D3ZAP9); Glycerol-3-phosphate acyltransferase 2, mitochondrial (Gpat2, D3ZI76); 1-acylglycerol-3-phosphate O-acyltransferase 1; Lipin 2; Diacylglycerol O-acyltransferase 1 (Dgat1, Q9ERM3)

## Metabolites
Coenzyme A; DG(14:0/16:0/0:0); Dihydroxyacetone phosphate; Glycerol 3-phosphate; Hydrogen Ion; LPA(14:0/0:0); NAD; NADH; PA(14:0/16:0); Palmityl-CoA; Phosphate; Stearoyl-CoA; TG(14:0/16:0/18:0); Tetradecanoyl-CoA; Water

Pathway: De Novo Triacylglycerol Biosynthesis TG(14:0/16:0/18:0) (SMP0088001, PW089020)